Pathway: Chloroalkane and chloroalkene degradation - Enterobacter kobei DSM 13645
KEGG pathway ekb00625
Organism: Enterobacter kobei DSM 13645 (Prokaryotes > Bacteria > Enterobacteria > Enterobacter)
Projected from a reference pathway through KEGG orthologs, so not all of it need apply to this organism.
Only part of this genome's gene assignments is listed here.
Class: Metabolism > Xenobiotics biodegradation and metabolism

Reactions
* Chloroacetaldehyde => Chloroacetic acid. Chloroacetaldehyde + NAD+ + H2O <=> Chloroacetic acid + NADH + H+ (R05286, EC 1.2.1.3). Catalysed by aldehyde dehydrogenase (NAD+): BFV64_02550.
* trans-3-Chloro-2-propene-1-ol => trans-3-Chloroallyl aldehyde. trans-3-Chloro-2-propene-1-ol + NAD+ <=> trans-3-Chloroallyl aldehyde + NADH + H+ (R05233, EC 1.1.1.1). Catalysed by S-(hydroxymethyl)glutathione dehydrogenase / alcohol dehydrogenase: BFV64_11110; acetaldehyde dehydrogenase / alcohol dehydrogenase: BFV64_12910; alcohol dehydrogenase, propanol-preferring: BFV64_11760.
* trans-3-Chloroallyl aldehyde => trans-3-Chloroacrylic acid. trans-3-Chloroallyl aldehyde + H2O <=> trans-3-Chloroacrylic acid + 2 H+ (R05237, EC 1.2.1.3). Catalysed by aldehyde dehydrogenase (NAD+): BFV64_02550.
* cis-3-Chloro-2-propene-1-ol => cis-3-Chloroallyl aldehyde. cis-3-Chloro-2-propene-1-ol + NAD+ <=> cis-3-Chloroallyl aldehyde + NADH + H+ (R05234, EC 1.1.1.1). Catalysed by S-(hydroxymethyl)glutathione dehydrogenase / alcohol dehydrogenase: BFV64_11110; acetaldehyde dehydrogenase / alcohol dehydrogenase: BFV64_12910; alcohol dehydrogenase, propanol-preferring: BFV64_11760.
* cis-3-Chloroallyl aldehyde => cis-3-Chloroacrylic acid. cis-3-Chloroallyl aldehyde + H2O <=> cis-3-Chloroacrylic acid + 2 H+ (R05238, EC 1.2.1.3). Catalysed by aldehyde dehydrogenase (NAD+): BFV64_02550.
